One subsystem of model_acidophilus_test (BioSystemsUM/biomeneco), a genome-scale metabolic model of an organism or community that the file does not name: 3 reactions.

reaction | equation | compartment | EC | gene rule | PMID
ATP + Glycerone <=> ADP + Glycerone phosphate | ATP + Glycerone <=> ADP + Glycerone phosphate | inside | 2.7.1.29 | - | -
D-Glycerate + ATP <=> 2-Phospho-D-glycerate + ADP | D-Glycerate + ATP <=> 2-Phospho-D-glycerate + ADP | inside | 2.7.1.165 | - | -
ATP + D-Glycerate <=> ADP + 3-Phospho-D-glycerate | D-Glycerate + ATP <=> ADP + 3-Phospho-D-glycerate | inside | 2.7.1.31 | - | -

Subsystem: Carbon metabolism